Inorganic Ion Transport and Metabolism in Kocuria palustris
Subsystem of KBase model GCF_001275345.1, a genome-scale metabolic model of Kocuria palustris. It holds 11 reactions and 13 genes.
The model file names no subsystems; reactions are grouped by the subsystem or pathway that their identifiers have in BiGG, VMH, KEGG or MetaCyc, so a group may be only a fragment of its pathway.

1. nitrite transport in via proton symport, reversible
   H+ [extracellular space] + Nitrite [extracellular space] ⇌ H+ [cytosol] + Nitrite [cytosol]
   Genes: KPaMU14_RS01220

2. Cadmium-translocating P-type ATPase, EC 3.6.3.3, 3.6.3.46, 3.A.3.-.-
   H2O [cytosol] + ATP [cytosol] + Cd2+ [cytosol] → ADP [cytosol] + Phosphate [cytosol] + H+ [cytosol] + Cd2+ [extracellular space]
   Genes: KPaMU14_RS12280 and KPaMU14_RS08300 and KPaMU14_RS01730 and KPaMU14_RS07540

3. FMNH2-dependent monooxygenase (sulfoacetate)
   O2 + FMNH2 + Sulfoacetate → H2O + Glyoxalate + FMN + H+ + Sulfite  (cytosol)
   Genes: KPaMU14_RS00435

4. phosphate-transporting ATPase, EC 3.6.3.27, 3.A.1.7.-, 7.3.2.1
   H2O [cytosol] + ATP [cytosol] + Phosphate [extracellular space] ⇌ ADP [cytosol] + 2 Phosphate [cytosol] + H+ [cytosol]
   Genes: KPaMU14_RS01640 and KPaMU14_RS01645 and KPaMU14_RS01655 and KPaMU14_RS01650

5. zinc transport via ABC system, EC 3.A.1.15.-, 7.2.2.s
   H2O [cytosol] + ATP [cytosol] + Zn2+ [extracellular space] → ADP [cytosol] + Phosphate [cytosol] + Zn2+ [cytosol] + H+ [cytosol]
   Genes: KPaMU14_RS04055 and KPaMU14_RS04045

6. FMN-dependent monooxygenase (taurine), EC 1.14.14.5
   O2 + Taurine + FMNH2 → H2O + FMN + H+ + Sulfite + Aminoacetaldehyde  (cytosol)
   Genes: KPaMU14_RS00435

7. sulfate-transporting ATPase, EC 3.6.3.25
   H2O [cytosol] + ATP [cytosol] + Sulfate [extracellular space] → ADP [cytosol] + Phosphate [cytosol] + Sulfate [cytosol] + H+ [cytosol]
   Genes: KPaMU14_RS10285

8. ATP phosphohydrolase (ferric-ion-transporting), EC 3.6.3.30, 7.2.2.e
   H2O [cytosol] + ATP [cytosol] + fe3 [extracellular space] → ADP [cytosol] + Phosphate [cytosol] + H+ [cytosol] + fe3 [cytosol]

9. Mercury (Hg+2) ABC transporter
   H2O [cytosol] + ATP [cytosol] + Hg2+ [cytosol] → ADP [cytosol] + Phosphate [cytosol] + H+ [cytosol] + Hg2+ [extracellular space]
   Genes: KPaMU14_RS01730 and KPaMU14_RS08300 and KPaMU14_RS12280 and KPaMU14_RS07540

10. FMNH2-dependent monooxygenase (ethanesulfonate)
   O2 + FMNH2 + ethanesulfonate → H2O + FMN + H+ + Acetaldehyde + Sulfite  (cytosol)
   Genes: KPaMU14_RS00435

11. FMNH2-dependent monooxygenase, EC 1.14.14.5
   O2 + FMNH2 + Isethionate → H2O + FMN + H+ + Sulfite + Glycolaldehyde  (cytosol)
   Genes: KPaMU14_RS00435

Genes: KPaMU14_RS01220, KPaMU14_RS12280, KPaMU14_RS08300, KPaMU14_RS01730, KPaMU14_RS07540, KPaMU14_RS00435, KPaMU14_RS01640, KPaMU14_RS01645, KPaMU14_RS01655, KPaMU14_RS01650, KPaMU14_RS04055, KPaMU14_RS04045, KPaMU14_RS10285